One subsystem of AGORA2 Bacillus cereus BAG3X2 1, a genome-scale metabolic model of Bacillus cereus BAG3X2 1, version 2.01: 23 reactions and 22 genes.

- 8 H2O + starch, structure 1 (1,6-{7[1,4-Glc], 4[1,4-Glc]}) -> 8 D-glucose + starch, structure 2 (1,6-{2[1,4-Glc], [1,4-Glc]}) in the extracellular space. Alpha-Amylase, Extracellular (Strch1 -> Strch2), no gene assigned.
- H2O + starch, structure 2 (1,6-{2[1,4-Glc], [1,4-Glc]}) -> D-glucose + Maltose in the extracellular space. Oligo-1, 6-Glucosidase (Strch2 ->Strch3), Extracellular, no gene assigned.
- glycogen, structure 2 (glycogenin-1,6-{7[1,4-Glc], 4[1,4-Glc]}) + 8 H2O -> 8 D-glucose + glycogen, structure 4 (glycogenin-1,6-{2[1,4-Glc], [1,4-Glc]}) in the extracellular space. Alpha-Amylase, Extracellular (Glygn2 -> Glygn4), no gene assigned.
- glycogen, structure 4 (glycogenin-1,6-{2[1,4-Glc], [1,4-Glc]}) + H2O -> D-glucose + glycogen, structure 5 (glycogenin-2[1,4-Glc]) in the extracellular space. Oligo-1, 6-Glucosidase (Glygn4 -> Glygn5), Extracellular, no gene assigned.
- glycogen, structure 5 (glycogenin-2[1,4-Glc]) + H2O -> Tyr-194 of apo-glycogenin protein (primer for glycogen synthesis) + Maltose in the extracellular space. Glucoamylase, Extracellular (Glygn5 -> Malt), no gene assigned.
- cellobiose + H2O -> 2 D-glucose in the cytosol. 1,4-beta-D-Glucan glucohydrolase (EC 3.2.1.21), encoded by IE3_RS09130 or IE3_RS12495.
- H2O + alpha-Methyl-D-glucoside <-> D-glucose + methanol in the cytosol. beta-glucosidase (methyl-alpha-D-glucoside) (EC 3.2.1.21), encoded by IE3_RS12495 or IE3_RS09130.
- H2O + beta-Methylglucoside <-> D-glucose + methanol in the cytosol. beta-glucosidase (EC 3.2.1.21), encoded by IE3_RS09130 or IE3_RS12495.
- 2 Sucrose <-> 1F-beta-D-Fructosylsucrose + D-glucose in the cytosol. Sucrose:sucrose 1F-beta-D-fructosyltransferase, encoded by WP_000658379.1 or IE3_RS23925 or WP_001017142.1 or IE3_RS04475.
- Dextrin + 5 H2O -> 6 D-glucose in the cytosol. Maltodextrin glucosidase (dextrin) (EC 3.2.1.20), encoded by IE3_RS07830 or WP_001044718.1 or WP_000415216.1.
- ADP alpha-D-glucoside(2-) -> ADP + Glycogen + H+ in the cytosol. glycogen synthase (ADPGlc) (EC 2.4.1.21), encoded by IE3_RS03480.
- Glycogen + phosphate -> D-Glucose 1-phosphate in the cytosol. glycogen phosphorylase, encoded by WP_000494059.1 or IE3_RS03485.
- 3-Phospho-D-glyceroyl phosphate + D-Glucose 1-phosphate -> 3-Phospho-D-glycerate + Alpha-D-Glucose 1,6-bisphosphate in the cytosol. 3 phospho D glyceroyl phosphate alpha D glucose 1 phosphate 6 phosphotransferase, encoded by IE3_RS04950.
- 2 D-Glucose 1-phosphate + H+ -> Alpha-D-Glucose 1,6-bisphosphate + D-glucose in the cytosol. D Glucose 1 phosphate D glucose 1 phosphate 6 phosphotransferase irreversible, encoded by WP_001288736.1 or WP_001227491.1.
- H2O + Isomaltose, Brachiose -> 2 D-glucose in the cytosol. Isomaltose 6-alpha-D-glucanohydrolase (EC 3.2.1.10), encoded by IE3_RS07830 or WP_000415216.1 or WP_001044718.1.
- H2O + maltoheptaose -> D-glucose + Maltohexaose in the cytosol. Maltodextrin glucosidase (maltoheptaose) (EC 3.2.1.1), encoded by IE3_RS07830 or WP_000415216.1 or WP_001044718.1.
- H2O + Maltohexaose -> D-glucose + maltopentaose in the cytosol. Maltodextrin glucosidase (maltohexaose) (EC 3.2.1.1), encoded by WP_001044718.1 or WP_000415216.1 or IE3_RS07830.
- H2O + maltopentaose -> D-glucose + Maltotetraose in the cytosol. Maltodextrin glucosidase (maltopentaose) (EC 3.2.1.1), encoded by IE3_RS07830 or WP_000415216.1 or WP_001044718.1.
- H2O + Maltotetraose -> D-glucose + maltotriose in the cytosol. Maltodextrin glucosidase (maltotetraose) (EC 3.2.1.1), encoded by IE3_RS07830 or WP_000415216.1 or WP_001044718.1.
- H2O + maltotriose -> D-glucose + Maltose in the cytosol. Maltodextrin Glucosidase (Maltotriose) (EC 3.2.1.20), encoded by WP_001044718.1 or WP_000415216.1 or IE3_RS07830.
- H2O + Maltose -> 2 D-glucose in the cytosol. Alpha-Glucosidase (EC 3.2.1.20), encoded by (WP_001044718.1 or WP_000415216.1 or IE3_RS07830) or IE3_RS24810.
- Acetyl-CoA + Maltose <-> Acetyl-maltose + CoA in the cytosol. maltose O-acetyltransferase (EC 2.3.1.79), encoded by (WP_000845623.1 or IE3_RS11140 or WP_000845590.1 or IE3_RS04610) or IE3_RS14685.
- H2O + alpha,alpha-Trehalose 6-phosphate -> D-Glucose 6-phosphate + D-glucose in the cytosol. trehalose-6-phosphate hydrolase (EC 3.2.1.93), encoded by IE3_RS23755.

Genes: IE3_RS09130, IE3_RS12495, IE3_RS07830, WP_001044718.1, WP_000415216.1, IE3_RS04950, WP_001288736.1, WP_001227491.1, WP_000494059.1, IE3_RS03485, IE3_RS03480, IE3_RS24810, WP_000845623.1, IE3_RS11140, WP_000845590.1, IE3_RS04610, IE3_RS14685, WP_000658379.1, IE3_RS23925, WP_001017142.1, IE3_RS04475, IE3_RS23755

Subsystem: Starch and sucrose metabolism